AGORA2 Acinetobacter baumannii NIPH 2061: Terpenoid backbone biosynthesis
Organism: Acinetobacter baumannii NIPH 2061
14 reactions and 8 genes.

reaction | equation | compartment | EC | gene rule | PMID
1-deoxy-D-xylulose 5-phosphate synthase | Glyceraldehyde 3-phosphate + H+ + Pyruvate → CO2 + 1-deoxy-D-xylulose 5-phosphate | cytosol | 4.1.3.37 | 1217645.3.3308.peg | -
1-deoxy-D-xylulose reductoisomerase, reversible | 1-deoxy-D-xylulose 5-phosphate + H+ + NADPH ⇌ 2-C-methyl-D-erythritol 4-phosphate + NADP+ | cytosol | 1.1.1.267 | F977_RS15580 | -
2-C-methyl-D-erythritol 4-phosphate cytidylyltransferase | 2-C-methyl-D-erythritol 4-phosphate + CTP + H+ → 4-(cytidine 5-diphospho)-2-C-methyl-D-erythritol + Diphosphate | cytosol | 2.7.7.60 | F977_RS15145 | -
4-(cytidine 5-diphospho)-2-C-methyl-D-erythritol kinase | 4-(cytidine 5-diphospho)-2-C-methyl-D-erythritol + ATP → 2-phospho-4-(cytidine 5-diphospho)-2-C-methyl-D-erythritol + ADP + H+ | cytosol | 2.7.1.148 | F977_RS08780 | -
2-C-methyl-D-erythritol 2,4-cyclodiphosphate synthase | 2-phospho-4-(cytidine 5-diphospho)-2-C-methyl-D-erythritol → 2-C-methyl-D-erythritol 2,4-cyclodiphosphate + CMP | cytosol | 4.6.1.12 | F977_RS15635 | -
2C-methyl-D-erythritol 2,4 cyclodiphosphate dehydratase | 2-C-methyl-D-erythritol 2,4-cyclodiphosphate + NADH → 1-hydroxy-2-methyl-2-(E)-butenyl 4-diphosphate + H2O + NAD+ | cytosol | 1.17.7.1 | F977_RS07320 | -
1-hydroxy-2-methyl-2-(E)-butenyl 4-diphosphate reductase (dmpp) | 1-hydroxy-2-methyl-2-(E)-butenyl 4-diphosphate + H+ + NADH → Dimethylallyl diphosphate + H2O + NAD+ | cytosol | 1.17.1.2 | F977_RS21390 | -
4-hydroxy-3-methylbut-2-enyl diphosphate reductase (NADP), reversible | 1-hydroxy-2-methyl-2-(E)-butenyl 4-diphosphate + H+ + NADPH ⇌ Dimethylallyl diphosphate + H2O + NADP+ | cytosol | 1.17.1.2 | F977_RS21390 | -
1-hydroxy-2-methyl-2-(E)-butenyl 4-diphosphate reductase (ipdp) | 1-hydroxy-2-methyl-2-(E)-butenyl 4-diphosphate + H+ + NADH → H2O + Isopentenyl diphosphate + NAD+ | cytosol | 1.17.1.2 | F977_RS21390 | -
all-trans-Heptaprenyltransferase | all-trans-Heptaprenyl diphosphate + Isopentenyl diphosphate → all-trans-Octaprenyl diphosphate + Diphosphate | cytosol | 2.5.1.90 | - | -
trans-hexaprenyltranstransferase | all-trans-Hexaprenyl diphosphate + Isopentenyl diphosphate → all-trans-Heptaprenyl diphosphate + Diphosphate | cytosol | 2.5.1.30 | - | -
Hexaprenyl-pyrophosphate-synthase | Farnesyl diphosphate + 3 Isopentenyl diphosphate → all-trans-Hexaprenyl diphosphate + 3 Diphosphate | cytosol | 2.5.1.83 | - | -
isopentenyl-diphosphateNAD(P)+ oxidoreductase | 1-hydroxy-2-methyl-2-(E)-butenyl 4-diphosphate + H+ + NADPH → H2O + Isopentenyl diphosphate + NADP+ | cytosol | 1.17.1.2 | F977_RS21390 | -
solanesyl-diphosphate:4-hydroxybenzoate nonaprenyltransferase | 4-hydroxybenzoate + all-trans-Nonaprenyl diphosphate; solanesyl diphosphate ⇌ Nonaprenyl-4-hydroxybenzoate + Diphosphate | cytosol | - | F977_RS17670 | -